Transport, extracellular in Enterococcus faecium PC4 1 (part 1 of 2)
Subsystem of AGORA2 Enterococcus faecium PC4 1, a genome-scale metabolic model of Enterococcus faecium PC4 1, version 2.01. It holds 159 reactions and 204 genes.

reaction | equation | compartment | EC | gene rule | PMID
1,2 diacylglycerol transport (extracellular to cytoplasm, n-C18:0) | 1,2-Diacyl-sn-glycerol (dioctadecanoyl, n-C18:0) [extracellular space] -> 1,2-Diacyl-sn-glycerol (dioctadecanoyl, n-C18:0) [cytosol] | several | - | - | -
1,5-Diaminopentane (cadaverine) export | 1,5-Diaminopentane [cytosol] -> 1,5-Diaminopentane [extracellular space] | several | - | - | -
2-Oxobutanoate transport via proton symport, reversible | 2-Oxobutanoate [extracellular space] + H+ [extracellular space] <-> 2-Oxobutanoate [cytosol] + H+ [cytosol] | several | - | - | -
Acetaldehyde Reversible Transport | Acetaldehyde [extracellular space] <-> Acetaldehyde [cytosol] | several | - | - | -
N-acetylglucosamine transport via proton symport irreversible | N-acetyl-D-glucosamine [extracellular space] + H+ [extracellular space] -> N-acetyl-D-glucosamine [cytosol] + H+ [cytosol] | several | - | - | -
N-Acetyl-D-glucosamine transport via PEP:Pyr PTS | N-acetyl-D-glucosamine [extracellular space] + Phosphoenolpyruvate [cytosol] -> N-acetyl-D-glucosamine 6-phosphate(2-) [cytosol] + Pyruvate [cytosol] | several | 2.7.1.69 | CUO_RS12130 and CUO_RS12955 and unknown gene and CUO_RS12955 | -
R acetoin diffusion | (R)-Acetoin [extracellular space] <-> (R)-Acetoin [cytosol] | several | - | - | -
acetate transporter | Acetate [extracellular space] <-> Acetate [cytosol] | several | - | - | -
Adenosine Transport Cnt3 | Adenosine [extracellular space] + H+ [extracellular space] <-> Adenosine [cytosol] + H+ [cytosol] | several | - | - | -
Adenosylcobalamin transport via ABC system | Adenosylcobalamin [extracellular space] + ATP [cytosol] + H2O [cytosol] -> Adenosylcobalamin [cytosol] + ADP [cytosol] + H+ [cytosol] + phosphate [cytosol] | several | - | 791161.5.863_58.peg | -
L-alanyl-L-aspartate transport via ABC system | L-alanyl-L-aspartate [extracellular space] + ATP [cytosol] + H2O [cytosol] -> ADP [cytosol] + L-alanyl-L-aspartate [cytosol] + H+ [cytosol] + phosphate [cytosol] | several | - | (CUO_RS15335 or CUO_RS15695 or CUO_RS11375) or (CUO_RS15705 or CUO_RS11365 or CUO_RS15325) or (CUO_RS11370 or CUO_RS15690 or CUO_RS15330) or (CUO_RS15315 or CUO_RS15710 or CUO_RS11350) | -
L-alanyl-L-glutamine transport via ABC system | L-alanyl-L-glutamine [extracellular space] + ATP [cytosol] + H2O [cytosol] -> ADP [cytosol] + L-alanyl-L-glutamine [cytosol] + H+ [cytosol] + phosphate [cytosol] | several | - | (CUO_RS11375 or CUO_RS15695 or CUO_RS15335) or (CUO_RS15705 or CUO_RS11365 or CUO_RS15325) or (CUO_RS15690 or CUO_RS11370 or CUO_RS15330) or (CUO_RS15315 or CUO_RS15710 or CUO_RS11350) | -
L-alanyl-L-glutamate transport via ABC system | L-alanyl-L-glutamate [extracellular space] + ATP [cytosol] + H2O [cytosol] -> ADP [cytosol] + L-alanyl-L-glutamate [cytosol] + H+ [cytosol] + phosphate [cytosol] | several | - | (CUO_RS15695 or CUO_RS11375 or CUO_RS15335) or (CUO_RS15325 or CUO_RS11365 or CUO_RS15705) or (CUO_RS11370 or CUO_RS15690 or CUO_RS15330) or (CUO_RS15315 or CUO_RS15710 or CUO_RS11350) | -
L-alanylglycine transport via ABC system | L-alanylglycine [extracellular space] + ATP [cytosol] + H2O [cytosol] -> ADP [cytosol] + L-alanylglycine [cytosol] + H+ [cytosol] + phosphate [cytosol] | several | - | (CUO_RS15695 or CUO_RS11375 or CUO_RS15335) or (CUO_RS15705 or CUO_RS11365 or CUO_RS15325) or (CUO_RS15330 or CUO_RS11370 or CUO_RS15690) or (CUO_RS11350 or CUO_RS15710 or CUO_RS15315) | -
L-alanyl-L-histidine transport via ABC system | L-alanyl-L-histidine [extracellular space] + ATP [cytosol] + H2O [cytosol] -> ADP [cytosol] + L-alanyl-L-histidine [cytosol] + H+ [cytosol] + phosphate [cytosol] | several | - | (CUO_RS15335 or CUO_RS15695 or CUO_RS11375) or (CUO_RS11365 or CUO_RS15705 or CUO_RS15325) or (CUO_RS15690 or CUO_RS11370 or CUO_RS15330) or (CUO_RS15710 or CUO_RS15315 or CUO_RS11350) | -
L-alanyl-L-leucine transport via ABC system | L-alanyl-L-leucine [extracellular space] + ATP [cytosol] + H2O [cytosol] -> ADP [cytosol] + L-alanyl-L-leucine [cytosol] + H+ [cytosol] + phosphate [cytosol] | several | - | (CUO_RS15335 or CUO_RS11375 or CUO_RS15695) or (CUO_RS15705 or CUO_RS11365 or CUO_RS15325) or (CUO_RS11370 or CUO_RS15690 or CUO_RS15330) or (CUO_RS11350 or CUO_RS15710 or CUO_RS15315) | -
Transport of Alanine via Pat4 | L-alanine [extracellular space] <-> L-alanine [cytosol] | several | - | 791161.5.276.peg or 791161.5.2257.peg | -
L-alanyl-L-threonine transport via ABC system | L-alanyl-L-threonine [extracellular space] + ATP [cytosol] + H2O [cytosol] -> ADP [cytosol] + L-alanyl-L-threonine [cytosol] + H+ [cytosol] + phosphate [cytosol] | several | - | (CUO_RS15695 or CUO_RS11375 or CUO_RS15335) or (CUO_RS15325 or CUO_RS11365 or CUO_RS15705) or (CUO_RS15330 or CUO_RS11370 or CUO_RS15690) or (CUO_RS15315 or CUO_RS15710 or CUO_RS11350) | -
arbutin transport via PEP:Pyr PTS | Arbutin [extracellular space] + Phosphoenolpyruvate [cytosol] -> Arbutin 6-phosphate [cytosol] + Pyruvate [cytosol] | several | - | unknown gene and CUO_RS05365 and CUO_RS12130 and CUO_RS05365 and CUO_RS05365 | -
L-arabinose transport via ABC system | L-arabinose [extracellular space] + ATP [cytosol] + H2O [cytosol] -> ADP [cytosol] + L-arabinose [cytosol] + H+ [cytosol] + phosphate [cytosol] | several | 3.6.3.17 | (CUO_RS13705 and (CUO_RS13700 or CUO_RS14490) and CUO_RS13710) or CUO_RS08800 or CUO_RS03970 or CUO_RS03965 or CUO_RS03960 | -
L-arabinose transport via proton symport | L-arabinose [extracellular space] + H+ [extracellular space] <-> L-arabinose [cytosol] + H+ [cytosol] | several | - | CUO_RS11080 | -
L arginine transport in via proton symport | L-arginine [extracellular space] + H+ [extracellular space] -> L-arginine [cytosol] + H+ [cytosol] | several | - | - | -
Y+Lat2 Utilized Transport | L-arginine [extracellular space] + Ornithine [cytosol] <-> L-arginine [cytosol] + Ornithine [extracellular space] | several | - | 791161.5.2556.peg or 791161.5.266.peg or 791161.5.889.peg | -
arsenobetaine transport in via ABC system | Arsenobetaine [extracellular space] + ATP [cytosol] + H2O [cytosol] -> ADP [cytosol] + Arsenobetaine [cytosol] + H+ [cytosol] + phosphate [cytosol] | several | - | CUO_RS10900 and CUO_RS10895 and CUO_RS10900 | -
Biotin transport via ABC system | ATP [cytosol] + Biotin [extracellular space] + H2O [cytosol] -> ADP [cytosol] + Biotin [cytosol] + H+ [cytosol] + phosphate [cytosol] | several | - | 791161.5.2601_16.peg | -
Calcium transport via proton antiport, irreversible | calcium(2+) [extracellular space] + H+ [cytosol] -> calcium(2+) [cytosol] + H+ [extracellular space] | several | - | - | -
cadmium transport out via ABC system | ATP [cytosol] + Cadmium [cytosol] + H2O [cytosol] -> ADP [cytosol] + Cadmium [extracellular space] + H+ [cytosol] + phosphate [cytosol] | several | 3.6.3.3, 3.6.3.46 | CUO_RS0102865 or CUO_RS10335 or CUO_RS10340 or CUO_RS08575 or CUO_RS06310 or CUO_RS10310 or CUO_RS11990 | -
cadmium transport out via antiport, reversible | Cadmium [cytosol] + H+ [extracellular space] + potassium [extracellular space] <-> Cadmium [extracellular space] + H+ [cytosol] + potassium [cytosol] | several | - | CUO_RS12260 or CUO_RS08565 | -
potassium transport via uniport reversible (facilitated diffusion) | potassium [extracellular space] <-> potassium [cytosol] | several | - | - | -
potassium proton antiporter irreversible | H+ [extracellular space] + potassium [cytosol] -> H+ [cytosol] + potassium [extracellular space] | several | - | CUO_RS09525 or CUO_RS05420 | -
Zinc transport out via antiport | H+ [extracellular space] + potassium [extracellular space] + Zinc [cytosol] <-> H+ [cytosol] + potassium [cytosol] + Zinc [extracellular space] | several | - | CUO_RS12260 or CUO_RS08565 | -
zinc transport via ABC system | ATP [cytosol] + H2O [cytosol] + Zinc [extracellular space] -> ADP [cytosol] + H+ [cytosol] + phosphate [cytosol] + Zinc [cytosol] | several | 3.6.3.5 | CUO_RS12765 and CUO_RS12770 and CUO_RS12760 | -
cellobiose transport via PEPPyr PTS | cellobiose [extracellular space] + Phosphoenolpyruvate [cytosol] -> 6-Phospho-beta-D-glucosyl-(1,4)-D-glucose [cytosol] + Pyruvate [cytosol] | several | - | ((CUO_RS16765 or CUO_RS13755 or CUO_RS05650 or CUO_RS11435) and (CUO_RS10580 or CUO_RS16760 or CUO_RS13745 or CUO_RS14210 or CUO_RS10970 or CUO_RS16780 or CUO_RS05315 or CUO_RS10950 or CUO_RS11445 or CUO_RS05645)) or (CUO_RS09805 or CUO_RS16770 or CUO_RS11440 or CUO_RS13765 or CUO_RS05655) | -
L-cysteinylglycine transport via ABC system | ATP [cytosol] + L-cysteinylglycine [extracellular space] + H2O [cytosol] -> ADP [cytosol] + L-cysteinylglycine [cytosol] + H+ [cytosol] + phosphate [cytosol] | several | - | (CUO_RS15695 or CUO_RS11375 or CUO_RS15335) or (CUO_RS15325 or CUO_RS15705 or CUO_RS11365) or (CUO_RS15690 or CUO_RS11370 or CUO_RS15330) or (CUO_RS15315 or CUO_RS15710 or CUO_RS11350) | -
choline transport via ABC system | ATP [cytosol] + Choline [extracellular space] + H2O [cytosol] -> ADP [cytosol] + Choline [cytosol] + H+ [cytosol] + phosphate [cytosol] | several | - | CUO_RS14745 and CUO_RS14740 and CUO_RS14755 and CUO_RS14750 | -
choline transport via proton symport, reversible | Choline [extracellular space] + H+ [extracellular space] <-> Choline [cytosol] + H+ [cytosol] | several | - | CUO_RS11235 or CUO_RS13345 | -
Choline ABC transport | ATP [cytosol] + Choline sulfate [extracellular space] + H2O [cytosol] -> ADP [cytosol] + Choline sulfate [cytosol] + H+ [cytosol] + phosphate [cytosol] | several | - | CUO_RS14750 and CUO_RS14755 and CUO_RS14740 and CUO_RS14745 | -
citrate transport in via proton symport | Citrate [extracellular space] + H+ [extracellular space] -> Citrate [cytosol] + H+ [cytosol] | several | - | WP_002312305.1 or WP_002313675.1 | -
CO2 Transporter via Diffusion | CO2 [extracellular space] <-> CO2 [cytosol] | several | - | - | -
cobalt transport in/out via permease (no H+) | Co2+ [cytosol] <-> Co2+ [extracellular space] | several | - | CUO_RS05780 | -
L-carnitine transport via ABC system | ATP [cytosol] + L-Carnitine [extracellular space] + H2O [cytosol] -> ADP [cytosol] + L-Carnitine [cytosol] + H+ [cytosol] + phosphate [cytosol] | several | - | CUO_RS14740 and CUO_RS14755 and CUO_RS14745 and CUO_RS14750 | -
Crotono-betaine ABC transport | ATP [cytosol] + crotonobetaine [extracellular space] + H2O [cytosol] -> ADP [cytosol] + crotonobetaine [cytosol] + H+ [cytosol] + phosphate [cytosol] | several | - | CUO_RS10900 and CUO_RS10895 and CUO_RS10900 | -
D-Alanine Transport via Proton Symport | D-alanine [extracellular space] + H+ [extracellular space] <-> D-alanine [cytosol] + H+ [cytosol] | several | - | CUO_RS14560 or (unknown gene and CUO_RS14560) | -
Dextrin uptake via ABC transporter | ATP [cytosol] + Dextrin [extracellular space] + H2O [cytosol] -> ADP [cytosol] + Dextrin [cytosol] + H+ [cytosol] + phosphate [cytosol] | several | - | - | -
Gemcitabine (2,2-difluorodeoxycytidine) Purine nucleoside ABC transporter | ATP [cytosol] + Gemcitabine [extracellular space] + H2O [cytosol] -> ADP [cytosol] + Gemcitabine [cytosol] + H+ [cytosol] + phosphate [cytosol] | several | - | - | -
2,2-Difluorodeoxyuridine export | 2,2-Difluorodeoxyuridine [cytosol] -> 2,2-Difluorodeoxyuridine [extracellular space] | several | - | - | -
L-Dopa/Dopamine antiport | L-dopa [extracellular space] + Dopamine [cytosol] <-> L-dopa [cytosol] + Dopamine [extracellular space] | several | - | 791161.5.1455.peg | -
L-Dopa/Dopamine antiport via Na+ and proton | L-dopa [extracellular space] + Dopamine [cytosol] + H+ [cytosol] + Sodium [extracellular space] <-> L-dopa [cytosol] + Dopamine [extracellular space] + H+ [extracellular space] + Sodium [cytosol] | several | - | 791161.5.1456.peg | -
Deoxyribose transport via ABC system | ATP [cytosol] + 2-deoxy-D-ribose [extracellular space] + H2O [cytosol] -> ADP [cytosol] + 2-deoxy-D-ribose [cytosol] + H+ [cytosol] + phosphate [cytosol] | several | - | unknown gene and CUO_RS11645 and unknown genes | -
d_Serine transport via proton symport | H+ [extracellular space] + D-serine [extracellular space] <-> H+ [cytosol] + D-serine [cytosol] | several | - | CUO_RS14560 | -
D-Lactate Transport via Proton Symport | H+ [extracellular space] + D-lactate [extracellular space] <-> H+ [cytosol] + D-lactate [cytosol] | several | - | - | -
ethanol reversible transport via proton symport | Ethanol [extracellular space] + H+ [extracellular space] <-> Ethanol [cytosol] + H+ [cytosol] | several | - | - | -
iron (II) transport via ABC system | ATP [cytosol] + Fe2+ [extracellular space] + H2O [cytosol] -> ADP [cytosol] + Fe2+ [cytosol] + H+ [cytosol] + phosphate [cytosol] | several | - | WP_002320365.1 or CUO_RS10880 | -
iron (III) transport via ABC system | ATP [cytosol] + Fe3+ [extracellular space] + H2O [cytosol] -> ADP [cytosol] + Fe3+ [cytosol] + H+ [cytosol] + phosphate [cytosol] | several | 3.6.3.30 | - | -
Ferrichrome transport via ABC module | ATP [cytosol] + Ferrichrome [extracellular space] + H2O [cytosol] -> ADP [cytosol] + Ferrichrome [cytosol] + H+ [cytosol] + phosphate [cytosol] | several | - | CUO_RS15770 and CUO_RS15760 and CUO_RS15775 | -
formate transport in via proton symport | Formate [extracellular space] + H+ [extracellular space] <-> Formate [cytosol] + H+ [cytosol] | several | - | CUO_RS16200 | -
D-fructose transport via PEP:Pyr PTS | D-Fructose [extracellular space] + Phosphoenolpyruvate [cytosol] -> D-Fructose 1-phosphate [cytosol] + Pyruvate [cytosol] | several | - | (CUO_RS10835 or CUO_RS07060 or CUO_RS12550) and (CUO_RS12550 or CUO_RS07060 or CUO_RS10835) and CUO_RS12130 and unknown gene and (CUO_RS12550 or CUO_RS12555 or CUO_RS07060 or CUO_RS10835) | -
Transport of D-Fructose via Uniport | D-Fructose [extracellular space] <-> D-Fructose [cytosol] | several | - | - | -
Galactitol transport via PEP:Pyr PTS | galactitol [extracellular space] + Phosphoenolpyruvate [cytosol] -> Galactitol 1-phosphate [cytosol] + Pyruvate [cytosol] | several | - | CUO_RS10610 and unknown gene and CUO_RS10615 and CUO_RS12130 and CUO_RS10620 | -
D-galactose transport via ABC system | ATP [cytosol] + D-Galactose [extracellular space] + H2O [cytosol] -> ADP [cytosol] + D-Galactose [cytosol] + H+ [cytosol] + phosphate [cytosol] | several | 3.6.3.17 | - | -
Galactose Transport (Uniport) | D-Galactose [extracellular space] <-> D-Galactose [cytosol] | several | - | - | -
D-Galactose Transport via Proton Symport | D-Galactose [extracellular space] + 2 H+ [extracellular space] -> D-Galactose [cytosol] + 2 H+ [cytosol] | several | - | CUO_RS11080 | -
D-glucosamine transport via PEP:Pyr PTS | D-Glucosamine [extracellular space] + Phosphoenolpyruvate [cytosol] -> D-Glucosamine 6-phosphate [cytosol] + Pyruvate [cytosol] | several | - | unknown gene and CUO_RS12130 | -
gbbtn[c] ABC transport | ATP [cytosol] + gamma-butyrobetaine [extracellular space] + H2O [cytosol] -> ADP [cytosol] + gamma-butyrobetaine [cytosol] + H+ [cytosol] + phosphate [cytosol] | several | - | CUO_RS10895 and CUO_RS10900 and CUO_RS10900 | -
D-glucose transport via ABC system | ATP [cytosol] + D-glucose [extracellular space] + H2O [cytosol] -> ADP [cytosol] + D-glucose [cytosol] + H+ [cytosol] + phosphate [cytosol] | several | 3.6.3.17 | (CUO_RS13705 and CUO_RS13710 and (CUO_RS13700 or CUO_RS14490)) or CUO_RS08800 | -
D-glucose transport via PEP:Pyr PTS | D-glucose [extracellular space] + Phosphoenolpyruvate [cytosol] -> D-Glucose 6-phosphate [cytosol] + Pyruvate [cytosol] | several | - | unknown genes and CUO_RS12130) or ((CUO_RS11490 or CUO_RS14185) and (CUO_RS11490 or CUO_RS14185)) | -
L-glutamine transport via ABC system | ATP [cytosol] + L-glutamine [extracellular space] + H2O [cytosol] -> ADP [cytosol] + L-glutamine [cytosol] + H+ [cytosol] + phosphate [cytosol] | several | 3.6.3.21 | unknown gene and CUO_RS12380 and unknown gene | -
Glycyl-L-asparagine transport via ABC system | ATP [cytosol] + Glycyl-L-asparagine [extracellular space] + H2O [cytosol] -> ADP [cytosol] + Glycyl-L-asparagine [cytosol] + H+ [cytosol] + phosphate [cytosol] | several | - | (CUO_RS15695 or CUO_RS11375 or CUO_RS15335) or (CUO_RS15325 or CUO_RS11365 or CUO_RS15705) or (CUO_RS15330 or CUO_RS15690 or CUO_RS11370) or (CUO_RS11350 or CUO_RS15315 or CUO_RS15710) | -
Glycyl-L-aspartate transport via ABC system | ATP [cytosol] + Glycyl-L-aspartate [extracellular space] + H2O [cytosol] -> ADP [cytosol] + Glycyl-L-aspartate [cytosol] + H+ [cytosol] + phosphate [cytosol] | several | - | (CUO_RS11375 or CUO_RS15695 or CUO_RS15335) or (CUO_RS15325 or CUO_RS11365 or CUO_RS15705) or (CUO_RS15330 or CUO_RS15690 or CUO_RS11370) or (CUO_RS15315 or CUO_RS15710 or CUO_RS11350) | -
Glycine betaine transport via ABC system | ATP [cytosol] + glycine betaine [extracellular space] + H2O [cytosol] -> ADP [cytosol] + glycine betaine [cytosol] + H+ [cytosol] + phosphate [cytosol] | several | - | (CUO_RS10900 and CUO_RS10895 and CUO_RS10900) or CUO_RS04760 or CUO_RS04765 or CUO_RS10895 | -
Gly-Cys ABC transporter | ATP [cytosol] + Gly-Cys [extracellular space] + H2O [cytosol] -> ADP [cytosol] + Gly-Cys [cytosol] + H+ [cytosol] + phosphate [cytosol] | several | - | (CUO_RS15695 or CUO_RS11375 or CUO_RS15335) or (CUO_RS15705 or CUO_RS11365 or CUO_RS15325) or (CUO_RS11370 or CUO_RS15690 or CUO_RS15330) or (CUO_RS15315 or CUO_RS15710 or CUO_RS11350) | -
Glycerol Transport via Channel | Glycerol [cytosol] <-> Glycerol [extracellular space] | several | - | CUO_RS16155 or CUO_RS16515 | -
Glycyl-L-glutamine transport via ABC system | ATP [cytosol] + Glycyl-L-glutamine [extracellular space] + H2O [cytosol] -> ADP [cytosol] + Glycyl-L-glutamine [cytosol] + H+ [cytosol] + phosphate [cytosol] | several | - | (CUO_RS15335 or CUO_RS15695 or CUO_RS11375) or (CUO_RS15325 or CUO_RS11365 or CUO_RS15705) or (CUO_RS11370 or CUO_RS15690 or CUO_RS15330) or (CUO_RS15315 or CUO_RS15710 or CUO_RS11350) | -
Glycyl-L-glutamate transport via ABC system | ATP [cytosol] + Glycyl-L-glutamate [extracellular space] + H2O [cytosol] -> ADP [cytosol] + Glycyl-L-glutamate [cytosol] + H+ [cytosol] + phosphate [cytosol] | several | - | (CUO_RS15335 or CUO_RS15695 or CUO_RS11375) or (CUO_RS15325 or CUO_RS11365 or CUO_RS15705) or (CUO_RS15690 or CUO_RS11370 or CUO_RS15330) or (CUO_RS11350 or CUO_RS15315 or CUO_RS15710) | -
Transport of Glycylleucine by the Apical Pept1 Amino Acid Transporters | Glycylleucine [extracellular space] + H+ [extracellular space] -> Glycylleucine [cytosol] + H+ [cytosol] | several | - | (CUO_RS15695 or CUO_RS11375 or CUO_RS15335) or (CUO_RS15325 or CUO_RS15705 or CUO_RS11365) or (CUO_RS15330 or CUO_RS15690 or CUO_RS11370) or (CUO_RS11350 or CUO_RS15315 or CUO_RS15710) | -
Glycyl-L-methionine transport via ABC system | ATP [cytosol] + Glycyl-L-methionine [extracellular space] + H2O [cytosol] -> ADP [cytosol] + Glycyl-L-methionine [cytosol] + H+ [cytosol] + phosphate [cytosol] | several | - | (CUO_RS15335 or CUO_RS15695 or CUO_RS11375) or (CUO_RS15705 or CUO_RS11365 or CUO_RS15325) or (CUO_RS15330 or CUO_RS15690 or CUO_RS11370) or (CUO_RS15315 or CUO_RS15710 or CUO_RS11350) | -
Glycyl-L-phenylalanine transport via ABC system | ATP [cytosol] + Glycylphenylalanine [extracellular space] + H2O [cytosol] -> ADP [cytosol] + Glycylphenylalanine [cytosol] + H+ [cytosol] + phosphate [cytosol] | several | - | (CUO_RS15335 or CUO_RS11375 or CUO_RS15695) or (CUO_RS15325 or CUO_RS11365 or CUO_RS15705) or (CUO_RS11370 or CUO_RS15690 or CUO_RS15330) or (CUO_RS15315 or CUO_RS15710 or CUO_RS11350) | -